One subsystem of Model Exported from COBRA Toolbox (hongzhonglu/yeast_GEM_multi_omics_analysis), a genome-scale metabolic model of Saccharomyces cerevisiae S288C: 4 reactions and 2 genes.

reaction | equation | compartment | EC | gene rule | PMID
3-hexaprenyl-4,5-dihydroxybenzoate hydroxylase | 3-hexaprenyl-4-hydroxybenzoic acid + 0.5 oxygen => 3-hexaprenyl-4,5-dihydroxybenzoic acid | cytoplasm | - | YAH1 or ARH1 | -
4-hydroxybenzoate formation | 4-hydroxybenzoyl-CoA + H2O => 4-hydroxybenzoate + CoA + H+ | cytoplasm | - | - | -
geranylgeranyltranstransferase | geranylgeranyl diphosphate + isopentenyl diphosphate => diphosphate + pentaprenyl diphosphate | cytoplasm | - | - | -
chorismate pyruvate lyase | chorismate => 4-hydroxybenzoate + pyruvate | cytoplasm | - | - | -

Genes: YAH1, ARH1

Subsystem: Ubiquinone and other terpenoid-quinone biosynthesis